UTI89 (PaulineGHG/aucomana): Entner-Doudoroff pathway III (semi-phosphorylative)
Organism: an organism or community that the file does not name
6 reactions and 13 genes.

- 2-phospho-D-glycerate <=> H2O + phosphoenolpyruvate in the cytosol. enolase, encoded by (UTI89_C1768) or (UTI89_C3148) or (UTI89_C4552).
- H+ + phosphoenolpyruvate + ADP => pyruvate + ATP in the cytosol. pyruvate kinase I, encoded by (UTI89_C2058) or (UTI89_C1868).
- 2-phospho-D-glycerate <=> 3-phospho-D-glycerate in the cytosol. 2,3-bisphosphoglycerate-independent phosphoglycerate mutase, encoded by (UTI89_C4157) or (UTI89_C0752) or (UTI89_C5168).
- 2-dehydro-3-deoxy-D-gluconate + ATP => H+ + 2-dehydro-3-deoxy-D-gluconate 6-phosphate + ADP in the cytosol. hypothetical sugar kinase YdjH, encoded by (UTI89_C4058) or (UTI89_C1968).
- 2-dehydro-3-deoxy-D-gluconate 6-phosphate => pyruvate + D-glyceraldehyde 3-phosphate in the cytosol. 2-keto-3-deoxygluconate 6-phosphate aldolase, encoded by (UTI89_C4244 and UTI89_C4415) or (UTI89_C2053).
- D-glucono-1,5-lactone + H2O => H+ + D-gluconate in the cytosol. D-Glucono-1,5-lactone lactonohydrolase, no gene assigned.